A KEGG organism pathway
Organism: Listeria monocytogenes CLIP 80459 (serotype 4b) (Prokaryotes > Bacteria > Bacilli > Listeria)
Projected from a reference pathway through KEGG orthologs, so not all of it need apply to this organism.

[Reaction sequence 1]
(1) L-Aspartate => Iminoaspartate. L-Aspartate + Oxygen <=> Iminoaspartate + Hydrogen peroxide (R00481, EC 1.4.3.16). Catalysed by L-aspartate oxidase: nadB (Lm4b_02035).
(2) Iminoaspartate => Quinolinate. Quinolinate + 2 H2O + Orthophosphate <=> Iminoaspartate + Glycerone phosphate (R04292, EC 2.5.1.72). Catalysed by quinolinate synthase: nadA (Lm4b_02037).
(3) Quinolinate => Nicotinate D-ribonucleotide. Nicotinate D-ribonucleotide + Diphosphate + CO2 <=> Quinolinate + 5-Phospho-alpha-D-ribose 1-diphosphate (R03348, EC 2.4.2.19). Catalysed by nicotinate-nucleotide pyrophosphorylase (carboxylating): nadC (Lm4b_02036).
(4) Nicotinate D-ribonucleotide <=> Deamino-NAD+. ATP + Nicotinate D-ribonucleotide <=> Diphosphate + Deamino-NAD+ (R03005, EC 2.7.7.18). Catalysed by nicotinate-nucleotide adenylyltransferase: Lm4b_01498.
(5) Deamino-NAD+ => NAD+. ATP + Deamino-NAD+ + Ammonia <=> AMP + Diphosphate + NAD+ (R00189, EC 6.3.1.5). Catalysed by NAD+ synthase: Lm4b_01106.

[Further reactions]
Succinate semialdehyde => Succinate. Succinate semialdehyde + NAD+ + H2O <=> Succinate + NADH + H+ (R00713, EC 1.2.1.16). Catalysed by succinate-semialdehyde dehydrogenase / glutarate-semialdehyde dehydrogenase: Lm4b_00933.
Succinate semialdehyde => Succinate. Succinate semialdehyde + NADP+ + H2O <=> Succinate + NADPH + H+ (R00714, EC 1.2.1.16, 1.2.1.79). Catalysed by succinate-semialdehyde dehydrogenase / glutarate-semialdehyde dehydrogenase: Lm4b_00933.
Nicotinate D-ribonucleotide <=> Nicotinate. Nicotinate D-ribonucleotide + Diphosphate + ADP + Orthophosphate <=> Nicotinate + 5-Phospho-alpha-D-ribose 1-diphosphate + ATP + H2O + H+ (R01724, EC 6.3.4.21). Catalysed by nicotinate phosphoribosyltransferase: unnamed protein product (Lm4b_01105).
Nicotinate D-ribonucleoside <=> Nicotinate. Nicotinate D-ribonucleoside + Orthophosphate <=> Nicotinate + alpha-D-Ribose 1-phosphate + H+ (R02295, EC 2.4.2.1). Catalysed by purine-nucleoside phosphorylase: pnp (Lm4b_01972); purine-nucleoside phosphorylase: deoD (Lm4b_01872).
Nicotinamide => Nicotinate. Nicotinamide + H2O <=> Nicotinate + Ammonia (R01268, EC 3.5.1.19). Catalysed by nicotinamidase/pyrazinamidase: Lm4b_02539.
Nicotinamide D-ribonucleotide <=> NAD+. ATP + Nicotinamide D-ribonucleotide <=> Diphosphate + NAD+ (R00137, EC 2.7.7.18). Catalysed by nicotinate-nucleotide adenylyltransferase: Lm4b_01498.
NAD+ => NADP+. ATP + NAD+ <=> ADP + NADP+ (R00104, EC 2.7.1.23). Catalysed by NAD+ kinase: unnamed protein product (Lm4b_00988), Lm4b_01597.
NAD+ => Nicotinamide. NAD+ + Histone N6-acetyl-L-lysine + H2O <=> Nicotinamide + Histone-L-lysine + O-Acetyl-ADP-ribose + H+ (R10633, EC 2.3.1.286). Catalysed by NAD-dependent protein deacetylase/lipoamidase: Lm4b_02713.
NAD+ => Nicotinamide. NAD+ + Protein N6-acetyl-L-lysine + H2O <=> Nicotinamide + Protein lysine + O-Acetyl-ADP-ribose + H+ (R10634, EC 2.3.1.286). Catalysed by NAD-dependent protein deacetylase/lipoamidase: Lm4b_02713.
Nicotinamide-beta-riboside <=> Nicotinamide. Nicotinamide-beta-riboside + Orthophosphate <=> Nicotinamide + alpha-D-Ribose 1-phosphate (R02294, EC 2.4.2.1). Catalysed by purine-nucleoside phosphorylase: pnp; purine-nucleoside phosphorylase: deoD.

[Compounds on the reference map, across all species]
NAD+; NADP+; Pyruvate; L-Aspartate; Glycerone phosphate; Fumarate; Nicotinamide; Propanoate; Succinate semialdehyde; Nicotinate; Nicotinamide D-ribonucleotide; Deamino-NAD+; 2,3-Dimethylmaleate; N-Methylnicotinate; 6-Hydroxynicotinate; (S)-6-Hydroxynicotine; 2,5-Dihydroxypyridine; Nicotinate D-ribonucleotide; 6-Hydroxypseudooxynicotine; Maleic acid; Maleamate; Methylitaconate; 1-Methylnicotinamide; 2-Methyleneglutarate; (R)-6-Hydroxynicotine; 2,6-Dihydroxypyridine; Nicotinamide-beta-riboside; 2,3,6-Trihydroxypyridine; (2R,3S)-2,3-Dimethylmalate; Quinolinate; 6-Oxo-1,4,5,6-tetrahydronicotinate; Nicotinurate; Iminoaspartate; Nicotinate D-ribonucleoside; N1-Methyl-2-pyridone-5-carboxamide; N1-Methyl-4-pyridone-5-carboxamide; 1-Methylpyrrolinium; 2,6-Dihydroxynicotinate; 2,6-Dihydroxypseudooxynicotine; 4-Methylaminobutyrate; (R,S)-Nicotine; 2,6-Dihydroxy-N-methylmyosmine; Blue pigment; 2-Formylglutarate; (S)-2-(Hydroxymethyl)glutarate; N-Formylmaleamic acid; 6-Hydroxy-3-succinoylpyridine

Name of this pathway: Nicotinate and nicotinamide metabolism - Listeria monocytogenes CLIP 80459 (serotype 4b)
KEGG pathway lmc00760
Class: Metabolism > Metabolism of cofactors and vitamins

[Modules complete in this genome]
NAD biosynthesis, aspartate => quinolinate => NAD (M00115)
